Glyoxylate and dicarboxylate metabolism - Pseudarthrobacter sp. NIBRBAC000502770
KEGG pathway psnb00630
Organism: Pseudarthrobacter sp. NIBRBAC000502770 (Prokaryotes > Bacteria > Actinomycetota > Pseudarthrobacter)
Projected from a reference pathway through KEGG orthologs, so not all of it need apply to this organism.
Only part of this genome's gene assignments is listed here.
Class: Metabolism > Carbohydrate metabolism

## Reactions
* Propanoyl-CoA => (S)-Methylmalonyl-CoA. ATP + Propanoyl-CoA + HCO3- <=> ADP + Orthophosphate + (S)-Methylmalonyl-CoA (R01859, EC 6.4.1.3). Catalysed by propionyl-CoA/long-chain acyl-CoA carboxylase carboxyl transferase subunit: NIBR502770_03875.
* Glycine => Ammonia. Glycine + Tetrahydrofolate + NAD+ <=> 5,10-Methylenetetrahydrofolate + Ammonia + CO2 + NADH + H+ (R01221, EC 1.4.1.27). Catalysed by dihydrolipoyl dehydrogenase: lpdA (NIBR502770_05410).
* Acetyl-CoA + Oxaloacetate <=> Citrate. Citrate + CoA <=> Acetyl-CoA + H2O + Oxaloacetate (R00351, EC 2.3.3.5). Catalysed by 2-methylcitrate synthase: NIBR502770_04980.
* Isocitrate => Glyoxylate. Isocitrate <=> Succinate + Glyoxylate (R00479, EC 4.1.3.1). Catalysed by isocitrate/methylisocitrate lyase: aceA (NIBR502770_00655).
* Glyoxylate => 2-Hydroxy-3-oxopropanoate. 2 Glyoxylate <=> 2-Hydroxy-3-oxopropanoate + CO2 (R00013, EC 4.1.1.47). Catalysed by tartronate-semialdehyde synthase: gcl (NIBR502770_15760).
* Acetate => Acetyl-CoA. ATP + Acetate + CoA <=> AMP + Diphosphate + Acetyl-CoA (R00235, EC 6.2.1.1). Catalysed by acetyl-CoA synthetase: acsA (NIBR502770_14070).
